One subsystem of AGORA2 Salmonella enterica subsp enterica serovar Hartford str 2012K 0272, a genome-scale metabolic model of Salmonella enterica subsp enterica serovar Hartford str 2012K 0272, version 2.01: 24 reactions and 26 genes.

1. Amylomaltase (maltotriose), EC 2.4.1.25
   Maltose + maltotriose -> D-glucose + Maltotetraose  (cytosol)
   Genes: L092_RS0121985

2. beta-glucosidase (methyl-alpha-D-glucoside), EC 3.2.1.21
   Water + alpha-Methyl-D-glucoside <-> D-glucose + methanol  (cytosol)
   Genes: WP_000871554.1 or L092_RS0120705

3. beta-glucosidase, EC 3.2.1.21
   Water + beta-Methylglucoside <-> D-glucose + methanol  (cytosol)
   Genes: WP_000871554.1 or L092_RS0120705

4. Sucrose:sucrose 1F-beta-D-fructosyltransferase
   2 Sucrose <-> 1F-beta-D-Fructosylsucrose + D-glucose  (cytosol)
   Genes: WP_000191412.1 or L092_RS0122195

5. Amylomaltase (maltotetraose), EC 2.4.1.25
   Maltose + Maltotetraose -> D-glucose + maltopentaose  (cytosol)
   Genes: L092_RS0121985

6. Amylomaltase (maltopentaose), EC 2.4.1.25
   Maltose + maltopentaose -> D-glucose + Maltohexaose  (cytosol)
   Genes: L092_RS0121985

7. Amylomaltase (maltohexaose), EC 2.4.1.25
   Maltose + Maltohexaose -> D-glucose + maltoheptaose  (cytosol)
   Genes: L092_RS0121985

8. Maltodextrin phosphorylase (maltoheptaose), EC 2.4.1.1
   maltoheptaose + hydrogenphosphate <-> D-Glucose 1-phosphate + Maltohexaose  (cytosol)
   Genes: L092_RS0121980 or WP_000082266.1

9. 3 phospho D glyceroyl phosphate alpha D glucose 1 phosphate 6 phosphotransferase
   3-Phospho-D-glyceroyl phosphate + D-Glucose 1-phosphate <-> 3-Phospho-D-glycerate + Alpha-D-Glucose 1,6-bisphosphate  (cytosol)
   Genes: L092_RS0100345

10. Glucose-1-phosphate cytidylyltransferase (EC 2.7.7.33)
   CTP + D-Glucose 1-phosphate + proton <-> CDPglucose + Diphosphate  (cytosol)
   Genes: L092_RS0107795 or WP_000648783.1

11. Maltodextrin phosphorylase (maltopentaose), EC 2.4.1.1
   maltopentaose + hydrogenphosphate <-> D-Glucose 1-phosphate + Maltotetraose  (cytosol)
   Genes: L092_RS0121980 or WP_000082266.1

12. Maltodextrin phosphorylase (maltohexaose), EC 2.4.1.1
   Maltohexaose + hydrogenphosphate <-> D-Glucose 1-phosphate + maltopentaose  (cytosol)
   Genes: L092_RS0121980 or WP_000082266.1

13. 1,4-beta-D-Glucan glucohydrolase, EC 3.2.1.21
   cellobiose + Water -> 2 D-glucose  (cytosol)
   Genes: L092_RS0120705 or WP_000871554.1

14. beta-glucoside kinase, cellobiose kinase
   ATP + cellobiose -> 6-Phospho-beta-D-glucosyl-(1,4)-D-glucose + ADP + proton  (cytosol)
   Genes: L092_RS0109600 or WP_001257333.1

15. glycogen synthase (ADPGlc), EC 2.4.1.21
   ADP alpha-D-glucoside(2-) -> ADP + Glycogen + proton  (cytosol)
   Genes: L092_RS0121910

16. glycogen phosphorylase
   Glycogen + hydrogenphosphate -> D-Glucose 1-phosphate  (cytosol)
   Genes: (WP_000082266.1 or L092_RS0121980) or (WP_000993424.1 or L092_RS0121915)

17. Alpha-Glucosidase, EC 3.2.1.20
   Water + Maltose -> 2 D-glucose  (cytosol)
   Genes: WP_000107278.1 or L092_RS0111370

18. maltose-6-phosphate hydrolase, EC 3.2.1.122
   Water + Maltose 6-phosphate -> D-Glucose 6-phosphate + D-glucose  (cytosol)

19. alpha,alpha-trehalose-phosphate synthase (UDP-forming), EC 2.4.1.15
   D-Glucose 6-phosphate + UDPglucose -> proton + alpha,alpha-Trehalose 6-phosphate + UDP  (cytosol)
   Genes: L092_RS0113305

20. trehalose-6-phosphate hydrolase, EC 3.2.1.93
   Water + alpha,alpha-Trehalose 6-phosphate -> D-Glucose 6-phosphate + D-glucose  (cytosol)
   Genes: L092_RS0104385

21. trehalose-phosphatase, EC 3.1.3.12
   Water + alpha,alpha-Trehalose 6-phosphate -> hydrogenphosphate + Trehalose  (cytosol)
   Genes: L092_RS0113310

22. Alpha, Alpha-Trehalase, EC 3.2.1.28
   Water + Trehalose -> 2 D-glucose  (cytosol)
   Genes: (WP_000934257.1 or L092_RS0114185) or L092_RS0121565

23. maltose O-acetyltransferase, EC 2.3.1.79
   Acetyl-CoA + Maltose <-> Acetyl-maltose + Coenzyme A  (cytosol)
   Genes: WP_001278792.1 or L092_RS0111015

24. UDPglucose Pyrophosphohydrolase, EC 3.6.1.45, 3.6.1.8, 3.6.1.9
   Water + UDPglucose -> D-Glucose 1-phosphate + 2 proton + UMP  (cytosol)
   Genes: L092_RS0123205

Subsystem: Starch and sucrose metabolism